N_pharaonis (ankueken/network_reduction_by_balanced_complexes): Histidine metabolism
Organism: an organism or community that the file does not name
17 reactions.
The model file names no subsystems; reactions are grouped by the subsystem or pathway that their identifiers have in BiGG, VMH, KEGG or MetaCyc, so a group may be only a fragment of its pathway.

- L-histidinol-phosphate + 2-Oxoglutarate + H+ → imidazole acetol-phosphate + L-Glutamate in the intracellular. 5-Amino-2-oxopentanoate:2-oxoglutarate aminotransferase, no gene assigned.
- AICAR + D-erythro-imidazol-glycerol-phosphate + L-Glutamate + H+ → phosphoribulosylformimino-AICAR-phosphate + L-Glutamine in the intracellular. Imidazole-glycerol-3-phosphate synthase, no gene assigned.
- phosphoribulosylformimino-AICAR-phosphate + L-Glutamine → AICAR + D-erythro-imidazol-glycerol-phosphate + L-Glutamate + H+ in the intracellular. Imidazole-glycerol-3-phosphate synthase, no gene assigned.
- imidazole acetol-phosphate + L-Glutamate → L-histidinol-phosphate + 2-Oxoglutarate + H+ in the intracellular. 5-Amino-2-oxopentanoate:2-oxoglutarate aminotransferase, no gene assigned.
- H2O + L-histidinol-phosphate + H+ → Phosphate + L-Histidinol in the intracellular. L-Histidinol-phosphate phosphohydrolase, no gene assigned.
- NAD + L-Histidinol → NADH + L-Histidinal + 2 H+ in the intracellular. L-Histidinol:NAD+ oxidoreductase, no gene assigned.
- H2O + 2 NAD + L-Histidinal → L-Histidine + 2 NADH in the intracellular. L-Histidinal:NAD+ oxidoreductase, no gene assigned.
- L-Histidine + 2 NADH → H2O + 2 NAD + L-Histidinal in the intracellular. L-Histidinal:NAD+ oxidoreductase, no gene assigned.
- NADH + L-Histidinal + 2 H+ → NAD + L-Histidinol in the intracellular. L-Histidinol:NAD+ oxidoreductase, no gene assigned.
- Phosphate + L-Histidinol → H2O + L-histidinol-phosphate + H+ in the intracellular. L-Histidinol-phosphate phosphohydrolase, no gene assigned.
- D-erythro-imidazol-glycerol-phosphate → H2O + imidazole acetol-phosphate in the intracellular. D-erythro-1-(Imidazol-4-yl)glycerol 3-phosphate hydro-lyase, no gene assigned.
- H2O + imidazole acetol-phosphate → D-erythro-imidazol-glycerol-phosphate in the intracellular. D-erythro-1-(Imidazol-4-yl)glycerol 3-phosphate hydro-lyase, no gene assigned.
- phosphoribulosylformimino-AICAR-phosphate → H2O + Phosphoribosyl-AMP in the intracellular. N-(5'-Phospho-D-ribosylformimino)-5-amino-1-, no gene assigned.
- PPi + Phosphoribosyl-AMP + 2 H+ → H2O + Phosphoribosyl-ATP in the intracellular. Phosphoribosyl-ATP pyrophosphohydrolase, no gene assigned.
- H2O + Phosphoribosyl-ATP → PPi + Phosphoribosyl-AMP + 2 H+ in the intracellular. Phosphoribosyl-ATP pyrophosphohydrolase, no gene assigned.
- PPi + Phosphoribosyl-ATP + H+ → PRPP + ATP in the intracellular. 1-(5-Phospho-D-ribosyl)-ATP:pyrophosphate phosphoribosyl-transferase, no gene assigned.
- PRPP + ATP → PPi + Phosphoribosyl-ATP + H+ in the intracellular. 1-(5-Phospho-D-ribosyl)-ATP:pyrophosphate phosphoribosyl-transferase, no gene assigned.